Zeatin biosynthesis in Coprothermobacter proteolyticus (strain ATCC 35245 / DSM 5265 / BT)
Subsystem of Path2Models BMID000000140838, a genome-scale metabolic model of Coprothermobacter proteolyticus (strain ATCC 35245 / DSM 5265 / BT). It holds 1 reaction and 1 gene.
The model assigns no subsystems; reactions are grouped by the KEGG pathway of their KEGG reaction, so a group may be only a fragment of its pathway. Arrows are two-way because the pipeline did not curate directions.

reaction | equation | compartment | EC | gene rule | PMID
delta2-isopentenyl-diphosphate:tRNA isopentenyltransferase | Dimethylallyl diphosphate + polynucleotide <-> diphosphate(3-) + tRNA containing 6-isopentenyladenosine | intracellular | 2.5.1.75, 2.5.1.8 | COPRO5265_0826 | -